One subsystem of target_model_Cluster36_t1pks_otherks (kaist-sbml/gem), a genome-scale metabolic model of an organism or community that the file does not name: 4 reactions and 18 genes.

- Halide + R-S-Glutathione <-> RX + Reduced glutathione in the cytoplasm. RX:glutathione R-transferase, encoded by SAP1_RS38420 or SAP1_RS18920 or SAP1_RS35070 or SAP1_RS32965 or SAP1_RS27995 or SAP1_RS05850 or SAP1_RS31900 or SAP1_RS31705.
- Phosphate + L-gamma-glutamyl-L-cysteinate(1-) + H+ + ADP <-> L-Cysteine + L-Glutamate + ATP in the cytoplasm. L-glutamate:L-cysteine gamma-ligase (ADP-forming), encoded by SAP1_RS37795.
- ROOH + Tryparedoxin <-> H2O + Tryparedoxin + ROH in the cytoplasm. tryparedoxin:hydroperoxide oxidoreductase, encoded by SAP1_RS02685 or SAP1_RS32285 or SAP1_RS08695 or SAP1_RS17795 or SAP1_RS04425 or SAP1_RS34795 or SAP1_RS16795 or SAP1_RS08230 or SAP1_RS16800.
- H2O + ROH + Trypanothione <-> ROOH + Trypanothione in the cytoplasm. trypanothione:hydroperoxide oxidoreductase, encoded by SAP1_RS02685 or SAP1_RS32285 or SAP1_RS08695 or SAP1_RS17795 or SAP1_RS04425 or SAP1_RS34795 or SAP1_RS16795 or SAP1_RS08230 or SAP1_RS16800.

Subsystem: Glutathione metabolism